reduced_model_S20 (LewisLabUCSD/iCHO3K): PORPHYRIN METABOLISM
Organism: an organism or community that the file does not name
13 reactions and 14 genes.

1. 5-Aminolevulinate mitochondrial transport
   5-amino-4-oxopentanoate [cytosol] <=> 5-amino-4-oxopentanoate [mitochondrion]
   Genes: Slc25a38

2. Heme oxygenase 1, EC 1.14.99.3
   5 H+ + 3 o2 + 3 NADPH + protoheme c34h30fen4o4 => 3 h2o + 3 NADP+ + carbon monoxide + biliverdin cytosol + iron (fe2+)  (cytosol)
   Genes: Hmox1 or Hmox2

3. Nad(p)h biliverdin reductase, EC 1.3.1.24
   H+ + NADPH + biliverdin cytosol => NADP+ + bilirubin cytosol  (cytosol)
   Genes: Blvrb or Blvra

4. Nadh biliverdin reductase, EC 1.3.1.24
   H+ + NADH + biliverdin cytosol => NAD+ + bilirubin cytosol  (cytosol)
   Genes: Blvrb or Blvra

5. porphobilinogen synthase, EC 4.2.1.24
   2 5-amino-4-oxopentanoate => H+ + 2 h2o + porphobilinogen  (cytosol)
   Genes: Alad

6. hydroxymethylbilane synthase, EC 2.5.1.61, 4.3.1.8
   h2o + 4 porphobilinogen => 4 ammonium + hydroxymethylbilane  (cytosol)
   Genes: Hmbs

7. uroporphyrinogen-III synthase, EC 4.2.1.75
   hydroxymethylbilane => h2o + uroporphyrinogen iii  (cytosol)
   Genes: Uros

8. uroporphyrinogen decarboxylase (uroporphyrinogen III), EC 4.1.1.37
   4 H+ + uroporphyrinogen iii => 4 co2 + coproporphyrinogen iii  (cytosol)
   Genes: Urod

9. coproporphyrinogen oxidase (O2 required), EC 1.3.3.3
   2 H+ + o2 + coproporphyrinogen iii => 2 h2o + 2 co2 + protoporphyrinogen ix  (cytosol)
   Genes: Cpox

10. protoporphyrinogen IX mitochondrial transport
   protoporphyrinogen ix [cytosol] <=> protoporphyrinogen ix [mitochondrion]
   Genes: Tmem14c

11. protoporphyrinogen oxidase, mitochondrial, EC 1.3.3.4
   3 o2 + 2 protoporphyrinogen ix => 6 h2o + 2 protoporphyrin  (mitochondrion)
   Genes: Ppox

12. Ferrochelatase, mitochondrial, EC 4.99.1.1
   iron (fe2+) + protoporphyrin => 2 H+ + protoheme c34h30fen4o4  (mitochondrion)
   Genes: Fech

13. NADH:cob(III)alamine oxidoreductase, EC 1.16.1.3
   H+ + NADH + 2 aquacob(iii)alamin => 2 h2o + NAD+ + 2 cob ii alamin c62h88con13o14p  (cytosol)
   Genes: Mtrr

Genes: Slc25a38, Blvrb, Blvra, Cpox, Fech, Hmbs, Hmox1, Hmox2, Alad, Tmem14c, Ppox, Uros, Urod, Mtrr